One subsystem of Model Exported from COBRA Toolbox (emilpaulitz/PCM), a genome-scale metabolic model of Arabidopsis thaliana: 8 reactions and 7 genes.

- [FA0705] CoA 2:0 [Acetyl coenzyme A] + Serine -> Coenzyme A + O-Acetyl-L-serine in the chloroplast. acetyl-CoA:L-serine O-acetyltransferase (EC 2.3.1.30), encoded by Lj3g3v2400830.1.
- Hydrosulfide + O-Acetyl-L-serine -> Acetate + Cysteine in the chloroplast. O3-acetyl-L-serine:hydrogen-sulfide 2-amino-2-carboxyethyltransferase; (EC 2.5.1.47), encoded by Lj1g3v4012900.2 or Lj4g3v0510180.1.
- H2O, water + O2, oxygen + Sulfite -> Hydrogen peroxide + Sulfate in the chloroplast. sulfite:oxygen oxidoreductase (EC 1.8.3.1), no gene assigned. Imported from aragem model, gpr from Uniprot
- H2O, water + 3'-Phosphoadenylyl sulfate -> Orthophosphate + 4 H+, proton + Adenosine 5-phosphosulfate in the chloroplast. 3'-phospho-5'-adenylyl sulfate 3'-phosphohydrolase (EC 3.1.3.7), no gene assigned. Imported from aragem model, gpr from Uniprot
- Adenosine 5-triphosphate + 3 H+, proton + Adenosine 5-phosphosulfate -> Adenosine 5-diphosphate + 3'-Phosphoadenylyl sulfate in the chloroplast. ATP:adenylylsulfate 3'-phosphotransferase (EC 2.7.1.25), encoded by APK or APK4 or AKN2. Imported from aragem model, gpr from Uniprot
- H+, proton + Hydrosulfide + O-Succinyl-L-homoserine -> Homocysteine + Succinate in the chloroplast. O4-succinyl-L-homoserine:hydrogen sulfide S-(3-amino-3-carboxypropyl)transferase; (EC 2.5.1.48), no gene assigned. Imported from aragem model, gpr from Uniprot
- H+, proton + Homoserine + Succinyl-CoA <-> Coenzyme A + O-Succinyl-L-homoserine in the chloroplast. succinyl-CoA:L-homoserine O-succinyltransferase (EC 2.3.1.46), encoded by unknown gene.
- H2O, water + Adenosine 5-phosphosulfate -> Adenosine 5-monophosphate + Sulfate + 2 H+, proton in the chloroplast. adenylylsulfate sulfohydrolase (EC 3.6.2.1), encoded by HIT3. Imported from aragem model, gpr from Uniprot

Genes: Lj3g3v2400830.1, Lj1g3v4012900.2, Lj4g3v0510180.1, APK, APK4, AKN2, HIT3

Subsystem: Sulfur metabolism